Cardiolipin Biosynthesis CL(20:4(5Z,8Z,11Z,14Z)/18:1(9Z)/22:5(7Z,10Z,13Z,16Z,19Z)/18:1(9Z)) (SMP0095140, PW096161)

Organism: Rattus norvegicus
Category: Metabolic

Summary
Cardiolipin (CL) is an important component of the inner mitochondrial membrane where it constitutes about 20% of the total lipid composition. It is essential for the optimal function of numerous enzymes that are involved in mitochondrial energy metabolism (Wikipedia). Cardiolipin biosynthesis occurs mainly in the mitochondria, but there also exists an alternative synthesis route for CDP-diacylglycerol that takes place in the endoplasmic reticulum. This second route may supplement this pathway. All membrane-localized enzymes are coloured dark green in the image. First, dihydroxyacetone phosphate (or glycerone phosphate) from glycolysis is used by the cytosolic enzyme glycerol-3-phosphate dehydrogenase [NAD(+)] to synthesize sn-glycerol 3-phosphate. Second, the mitochondrial outer membrane enzyme glycerol-3-phosphate acyltransferase esterifies an acyl-group to the sn-1 position of sn-glycerol 3-phosphate to form 1-acyl-sn-glycerol 3-phosphate (lysophosphatidic acid or LPA). Third, the enzyme 1-acyl-sn-glycerol-3-phosphate acyltransferase converts LPA into phosphatidic acid (PA or 1,2-diacyl-sn-glycerol 3-phosphate) by esterifying an acyl-group to the sn-2 position of the glycerol backbone. PA is then transferred to the inner mitochondrial membrane to continue cardiolipin synthesis. Fourth, magnesium-dependent phosphatidate cytidylyltransferase catalyzes the conversion of PA into CDP-diacylglycerol. Fifth, CDP-diacylglycerol--glycerol-3-phosphate 3-phosphatidyltransferase synthesizes phosphatidylglycerophosphate (PGP). Sixth, phosphatidylglycerophosphatase and protein-tyrosine phosphatase dephosphorylates PGP to form phosphatidylglycerol (PG). Last, cardiolipin synthase catalyzes the synthesis of cardiolipin by transferring a phosphatidyl group from a second CDP-diacylglycerol to PG. It requires a divalent metal cation cofactor.

Proteins
Phosphatidate cytidylyltransferase (Cds2, G3V8W2); Phosphatidylglycerophosphatase and protein-tyrosine phosphatase 1 (Ptpmt1, G3V7B6); CDP-diacylglycerol--glycerol-3-phosphate 3-phosphatidyltransferase (Pgs1, D4A5W8); Cardiolipin synthase (CMP-forming) (Crls1, Q5U2V5); Glycerol-3-phosphate dehydrogenase [NAD(+)] (Gpd1l, D3ZAP9); Glycerol-3-phosphate acyltransferase 2, mitochondrial (Gpat2, D3ZI76); 1-acylglycerol-3-phosphate O-acyltransferase 1

Metabolites
Arachidonyl-CoA; CDP-DG(20:4(5Z,8Z,11Z,14Z)/18:1(9Z)); CDP-DG(22:5(7Z,10Z,13Z,16Z,19Z)/18:1(9Z)); CL(20:4(5Z,8Z,11Z,14Z)/18:1(9Z)/22:5(7Z,10Z,13Z,16Z,19Z)/18:1(9Z)); Coenzyme A; Cytidine monophosphate; Cytidine triphosphate; Dihydroxyacetone phosphate; Glycerol 3-phosphate; Hydrogen Ion; LPA(20:4(5Z,8Z,11Z,14Z)/0:0); NAD; NADH; Oleoyl-CoA; PA(20:4(5Z,8Z,11Z,14Z)/18:1(9Z)); PG(20:4(5Z,8Z,11Z,14Z)/18:1(9Z)); PGP(20:4(5Z,8Z,11Z,14Z)/18:1(9Z)); Phosphate; Pyrophosphate; Water

Reactions
1. NADH + Dihydroxyacetone phosphate + Hydrogen Ion => NAD + Glycerol 3-phosphate; catalyst: Glycerol-3-phosphate dehydrogenase [NAD(+)], cytoplasmic (Gpd1l)
2. Arachidonyl-CoA + Glycerol 3-phosphate => Coenzyme A + LPA(20:4(5Z,8Z,11Z,14Z)/0:0); catalyst: Glycerol-3-phosphate acyltransferase 2, mitochondrial (Gpat2)
3. LPA(20:4(5Z,8Z,11Z,14Z)/0:0) + Oleoyl-CoA => Coenzyme A + PA(20:4(5Z,8Z,11Z,14Z)/18:1(9Z)); catalyst: 1-acylglycerol-3-phosphate O-acyltransferase 1
4. Transport: PA(20:4(5Z,8Z,11Z,14Z)/18:1(9Z)) [Mitochondrial Outer Membrane] => PA(20:4(5Z,8Z,11Z,14Z)/18:1(9Z)) [Mitochondrial Inner Membrane]
5. PA(20:4(5Z,8Z,11Z,14Z)/18:1(9Z)) + Cytidine triphosphate => CDP-DG(20:4(5Z,8Z,11Z,14Z)/18:1(9Z)) + Pyrophosphate; catalyst: Phosphatidate cytidylyltransferase (Cds2); EC 2.7.7.41
6. CDP-DG(20:4(5Z,8Z,11Z,14Z)/18:1(9Z)) + Glycerol 3-phosphate => Cytidine monophosphate + PGP(20:4(5Z,8Z,11Z,14Z)/18:1(9Z)); catalyst: CDP-diacylglycerol--glycerol-3-phosphate 3-phosphatidyltransferase (Pgs1); EC 2.7.8.5
7. Water + PGP(20:4(5Z,8Z,11Z,14Z)/18:1(9Z)) => Phosphate + PG(20:4(5Z,8Z,11Z,14Z)/18:1(9Z)); catalyst: Phosphatidylglycerophosphatase and protein-tyrosine phosphatase 1 (Ptpmt1)
8. CDP-DG(22:5(7Z,10Z,13Z,16Z,19Z)/18:1(9Z)) + PG(20:4(5Z,8Z,11Z,14Z)/18:1(9Z)) => Cytidine monophosphate + CL(20:4(5Z,8Z,11Z,14Z)/18:1(9Z)/22:5(7Z,10Z,13Z,16Z,19Z)/18:1(9Z)); catalyst: Cardiolipin synthase (CMP-forming) (Crls1)

Linked pathways
Glycolysis via Dihydroxyacetone phosphate